Glycine, serine, alanine, and threonine metabolism in uncultured Clostridium sp ERR1022438
Subsystem of AGORA2 uncultured Clostridium sp ERR1022438, a genome-scale metabolic model of uncultured Clostridium sp ERR1022438, version 2.01. It holds 17 reactions and 32 genes.

1. aspartate kinase, irreversible (ASPKi)
   L-aspartate + ATP => 4-Phospho-L-aspartate + ADP  (cytosol)
   Genes: uncultured_Clostridium_sp_ERR1022438.RAST.CDS.6149 or uncultured_Clostridium_sp_ERR1022438.RAST.CDS.2885 or uncultured_Clostridium_sp_ERR1022438.RAST.CDS.1259

2. aspartate-semialdehyde dehydrogenase (ASAD), EC 1.2.1.11
   L-Aspartate 4-semialdehyde + NADP+ + phosphate <=> 4-Phospho-L-aspartate + H+ + NADPH  (cytosol)
   Genes: uncultured_Clostridium_sp_ERR1022438.RAST.CDS.6146 or uncultured_Clostridium_sp_ERR1022438.RAST.CDS.208

3. Choline sulfate sulfohydrolase (CHOLSH), EC 3.1.6.6
   Choline sulfate + H2O => Choline + H+ + sulfate  (cytosol)
   Genes: uncultured_Clostridium_sp_ERR1022438.RAST.CDS.2795 or uncultured_Clostridium_sp_ERR1022438.RAST.CDS.3532

4. choline dehydrogenase (CHOLD), EC 1.1.1.-, 1.1.1.1
   Choline + NAD+ => betaine aldehyde + H+ + NADH  (cytosol)
   Genes: uncultured_Clostridium_sp_ERR1022438.RAST.CDS.6099 or uncultured_Clostridium_sp_ERR1022438.RAST.CDS.2917 or uncultured_Clostridium_sp_ERR1022438.RAST.CDS.1804

5. homoserine dehydrogenase (NADH) (HSDx), EC 1.1.1.3
   L-homoserine + NAD+ <=> L-Aspartate 4-semialdehyde + H+ + NADH  (cytosol)
   Genes: uncultured_Clostridium_sp_ERR1022438.RAST.CDS.3291 or uncultured_Clostridium_sp_ERR1022438.RAST.CDS.233 or uncultured_Clostridium_sp_ERR1022438.RAST.CDS.1257

6. homoserine dehydrogenase (NADPH) (HSDy), EC 1.1.1.3
   L-homoserine + NADP+ <=> L-Aspartate 4-semialdehyde + H+ + NADPH  (cytosol)
   Genes: uncultured_Clostridium_sp_ERR1022438.RAST.CDS.233 or uncultured_Clostridium_sp_ERR1022438.RAST.CDS.1257 or uncultured_Clostridium_sp_ERR1022438.RAST.CDS.3291

7. homoserine kinase (HSK), EC 2.7.1.39
   ATP + L-homoserine => ADP + H+ + O-phosphonato-L-homoserine(2-)  (cytosol)
   Genes: uncultured_Clostridium_sp_ERR1022438.RAST.CDS.1897 or uncultured_Clostridium_sp_ERR1022438.RAST.CDS.1258

8. Threonine Synthase (THRS), EC 4.2.3.1
   H2O + O-phosphonato-L-homoserine(2-) => phosphate + L-threonine  (cytosol)
   Genes: uncultured_Clostridium_sp_ERR1022438.RAST.CDS.5173 or uncultured_Clostridium_sp_ERR1022438.RAST.CDS.2528

9. Threonine aldolase (THRAi)
   L-threonine => Acetaldehyde + Glycine  (cytosol)
   Genes: uncultured_Clostridium_sp_ERR1022438.RAST.CDS.5009

10. L-threonine dehydrogenase (THRD), EC 1.1.1.103
   NAD+ + L-threonine => L-2-amino-3-oxobutanoic acid + H+ + NADH  (cytosol)
   Genes: uncultured_Clostridium_sp_ERR1022438.RAST.CDS.3512

11. L-Threonine Deaminase (THRD_L), EC 4.3.1.19
   L-threonine => 2-Oxobutanoate + Ammonium  (cytosol)
   Genes: uncultured_Clostridium_sp_ERR1022438.RAST.CDS.839 or uncultured_Clostridium_sp_ERR1022438.RAST.CDS.5320

12. 3-Phospho-D-glycerateNAD+ 2-oxidoreductase (PGCDr), EC 1.1.1.95
   3-Phospho-D-glycerate + NAD+ <=> 3-phosphonatooxypyruvate(3-) + H+ + NADH  (cytosol)
   Genes: uncultured_Clostridium_sp_ERR1022438.RAST.CDS.4589 or uncultured_Clostridium_sp_ERR1022438.RAST.CDS.4779 or uncultured_Clostridium_sp_ERR1022438.RAST.CDS.4065 or uncultured_Clostridium_sp_ERR1022438.RAST.CDS.959 or uncultured_Clostridium_sp_ERR1022438.RAST.CDS.1620 or uncultured_Clostridium_sp_ERR1022438.RAST.CDS.1966 or uncultured_Clostridium_sp_ERR1022438.RAST.CDS.3569

13. Phosphoserine Transaminase (PSERT), EC 2.6.1.52
   3-phosphonatooxypyruvate(3-) + L-glutamate => 2-Oxoglutarate + O-Phospho-L-serine  (cytosol)
   Genes: uncultured_Clostridium_sp_ERR1022438.RAST.CDS.4588 or uncultured_Clostridium_sp_ERR1022438.RAST.CDS.4066

14. Phosphoserine Phosphatase (L-Serine) (PSP_L), EC 3.1.3.3
   H2O + O-Phospho-L-serine => phosphate + L-serine  (cytosol)
   Genes: uncultured_Clostridium_sp_ERR1022438.RAST.CDS.1897

15. glycine hydroxymethyltransferase (GHMT2)
   L-serine + 5,6,7,8-Tetrahydrofolate => Glycine + H2O + 5,10-Methylenetetrahydrofolate  (cytosol)
   Genes: uncultured_Clostridium_sp_ERR1022438.RAST.CDS.6010

16. serine-pyruvate aminotransferase (SPTc), EC 2.6.1.51
   Pyruvate + L-serine <=> L-alanine + 3-hydroxypyruvate  (cytosol)
   Genes: uncultured_Clostridium_sp_ERR1022438.RAST.CDS.4869

17. L-allo-Threonine Aldolase (THRA2i)
   L-Allo-threonine => Acetaldehyde + Glycine  (cytosol)
   Genes: uncultured_Clostridium_sp_ERR1022438.RAST.CDS.5009